Steroid hormone biosynthesis in Legionella micdadei
Subsystem of 451.12 (emmamglass/PATHGENN), a genome-scale metabolic model of Legionella micdadei. It holds 5 reactions and 2 genes.
The model file names no subsystems; reactions are grouped by the subsystem or pathway that their identifiers have in BiGG, VMH, KEGG or MetaCyc, so a group may be only a fragment of its pathway.
The model names genes by KEGG entries, such as pcay:FRD00_07775. These are probably homologs, not this organism's own genes.

1. Estrone 3-sulfate sulfohydrolase (rxn02798_c), EC 3.1.6.1, 3.1.6.2
   Estrone 3-sulfate + H2O -> Estrone + Sulfate + H+  (cytosol)
   Genes: pcay:FRD00_07775

2. Cortol:NAD+ oxidoreductase (rxn03304_c), EC 1.1.1.53
   Cortol + NAD <-> Urocortisol + NADH + H+  (cytosol)
   Genes: ppla:BBI15_10875

3. Cortolone:NAD+ oxidoreductase (rxn03301_c), EC 1.1.1.53
   Cortolone + NAD <-> Urocortisone + NADH + H+  (cytosol)
   Genes: ppla:BBI15_10875

4. 3Alpha,20Alpha,21-Trihydroxy-5Beta-Pregnane-11-One:Nad+ Oxidoreductase (rxn03313_c), EC 1.1.1.53
   3alpha,20alpha,21-Trihydroxy-5beta-pregnane-11-one + NAD <-> 5beta-Pregnane-3alpha,21-diol-11,20-dione + NADH + H+  (cytosol)
   Genes: ppla:BBI15_10875

5. Pregnanediol:NAD+ oxidoreductase (rxn03316_c), EC 1.1.1.53
   Diol + NAD <-> 3alpha-Hydroxy-5beta-pregnane-20-one + NADH + H+  (cytosol)
   Genes: ppla:BBI15_10875

Genes: pcay:FRD00_07775, ppla:BBI15_10875